# Biosynthesis of nucleotide sugars - Erwinia sorbitola
KEGG pathway erwi01250
Organism: Erwinia sorbitola (Prokaryotes > Bacteria > Enterobacteria > Erwinia)
Genes are placed on KEGG's reference pathway by orthology. The organism may not use every step.
Class: Pathway map

## UDP-MurNAc biosynthesis, Fru-6P => UDP-MurNAc (module M00995, complete in this genome)
Step 1: D-Fructose 6-phosphate => D-Glucosamine 6-phosphate. L-Glutamine + D-Fructose 6-phosphate <=> L-Glutamate + D-Glucosamine 6-phosphate (R00768, EC 2.6.1.16). Catalysed by glutamine---fructose-6-phosphate transaminase (isomerizing): glmS (GN242_21255).
Step 2: D-Glucosamine 6-phosphate => alpha-D-Glucosamine 1-phosphate. alpha-D-Glucosamine 1-phosphate <=> D-Glucosamine 6-phosphate (R02060, EC 5.4.2.10). Catalysed by phosphoglucosamine mutase: glmM (GN242_02435).
Step 3: alpha-D-Glucosamine 1-phosphate => N-Acetyl-alpha-D-glucosamine 1-phosphate. Acetyl-CoA + alpha-D-Glucosamine 1-phosphate <=> CoA + N-Acetyl-alpha-D-glucosamine 1-phosphate (R05332, EC 2.3.1.157). Catalysed by bifunctional UDP-N-acetylglucosamine pyrophosphorylase / glucosamine-1-phosphate N-acetyltransferase: glmU (GN242_21250).
Step 4: N-Acetyl-alpha-D-glucosamine 1-phosphate => UDP-N-acetyl-alpha-D-glucosamine. UTP + N-Acetyl-alpha-D-glucosamine 1-phosphate <=> Diphosphate + UDP-N-acetyl-alpha-D-glucosamine (R00416, EC 2.7.7.23). Catalysed by bifunctional UDP-N-acetylglucosamine pyrophosphorylase / glucosamine-1-phosphate N-acetyltransferase: glmU.
Step 5: UDP-N-acetyl-alpha-D-glucosamine => UDP-N-acetyl-3-(1-carboxyvinyl)-D-glucosamine. Phosphoenolpyruvate + UDP-N-acetyl-alpha-D-glucosamine <=> UDP-N-acetyl-3-(1-carboxyvinyl)-D-glucosamine + Orthophosphate (R00660, EC 2.5.1.7). Catalysed by UDP-N-acetylglucosamine 1-carboxyvinyltransferase: murA (GN242_02335).
Step 6: UDP-N-acetyl-3-(1-carboxyvinyl)-D-glucosamine => UDP-N-acetylmuramate. UDP-N-acetylmuramate + NAD+ <=> UDP-N-acetyl-3-(1-carboxyvinyl)-D-glucosamine + NADH + H+ (R03191, EC 1.3.1.98). Catalysed by UDP-N-acetylmuramate dehydrogenase: murB (GN242_19835). Alternatively: UDP-N-acetylmuramate + NADP+ <=> UDP-N-acetyl-3-(1-carboxyvinyl)-D-glucosamine + NADPH + H+ (R03192, EC 1.3.1.98). Catalysed by UDP-N-acetylmuramate dehydrogenase: murB.

## ADP-LDmanHep biosynthesis, sedoheptulose-7P => ADP-LDmanHep (module M00064, complete in this genome)
Step 1: Sedoheptulose 7-phosphate <=> D-glycero-beta-D-manno-Heptose 7-phosphate (R05645, EC 5.3.1.28). Catalysed by D-sedoheptulose 7-phosphate isomerase: lpcA (GN242_16750).
Step 2: D-glycero-beta-D-manno-Heptose 7-phosphate => D-glycero-beta-D-manno-Heptose 1,7-bisphosphate. ATP + D-glycero-beta-D-manno-Heptose 7-phosphate <=> ADP + D-glycero-beta-D-manno-Heptose 1,7-bisphosphate (R05646, EC 2.7.1.167). Catalysed by D-beta-D-heptose 7-phosphate kinase / D-beta-D-heptose 1-phosphate adenosyltransferase: hldE (GN242_02890).
Step 3: D-glycero-beta-D-manno-Heptose 1,7-bisphosphate => D-glycero-beta-D-manno-Heptose 1-phosphate. D-glycero-beta-D-manno-Heptose 1,7-bisphosphate + H2O <=> D-glycero-beta-D-manno-Heptose 1-phosphate + Orthophosphate (R05647, EC 3.1.3.82). Catalysed by D-glycero-D-manno-heptose 1,7-bisphosphate phosphatase: gmhB (GN242_16965).
Step 4: D-glycero-beta-D-manno-Heptose 1-phosphate => ADP-D-glycero-beta-D-manno-heptose. ATP + D-glycero-beta-D-manno-Heptose 1-phosphate <=> Diphosphate + ADP-D-glycero-beta-D-manno-heptose (R05644, EC 2.7.7.70). Catalysed by D-beta-D-heptose 7-phosphate kinase / D-beta-D-heptose 1-phosphate adenosyltransferase: hldE.
Step 5: ADP-D-glycero-beta-D-manno-heptose <=> ADP-L-glycero-beta-D-manno-heptose (R05176, EC 5.1.3.20). Catalysed by ADP-L-glycero-D-manno-heptose 6-epimerase: rfaD (GN242_20645).

## CMP-KDO biosynthesis, ribulose-5P => CMP-KDO (module M00063, complete in this genome)
Step 1: D-Ribulose 5-phosphate => D-Arabinose 5-phosphate. D-Arabinose 5-phosphate <=> D-Ribulose 5-phosphate (R01530, EC 5.3.1.13). Catalysed by arabinose-5-phosphate isomerase: kdsD (GN242_02295).
Step 2: D-Arabinose 5-phosphate => 3-Deoxy-D-manno-octulosonate 8-phosphate. 3-Deoxy-D-manno-octulosonate 8-phosphate + Orthophosphate <=> Phosphoenolpyruvate + D-Arabinose 5-phosphate + H2O (R03254, EC 2.5.1.55). Catalysed by 2-dehydro-3-deoxyphosphooctonate aldolase (KDO 8-P synthase): kdsA (GN242_08775).
Step 3: 3-Deoxy-D-manno-octulosonate 8-phosphate => 3-Deoxy-D-manno-octulosonate. 3-Deoxy-D-manno-octulosonate 8-phosphate + H2O <=> 3-Deoxy-D-manno-octulosonate + Orthophosphate (R03350, EC 3.1.3.45). Catalysed by 3-deoxy-D-manno-octulosonate 8-phosphate phosphatase (KDO 8-P phosphatase): kdsC (GN242_02290).
Step 4: 3-Deoxy-D-manno-octulosonate => CMP-3-deoxy-D-manno-octulosonate. CTP + 3-Deoxy-D-manno-octulosonate <=> Diphosphate + CMP-3-deoxy-D-manno-octulosonate (R03351, EC 2.7.7.38). Catalysed by 3-deoxy-manno-octulosonate cytidylyltransferase (CMP-KDO synthetase): kdsB (GN242_13555).

## Und-P-alpha-L-Ara4N biosynthesis, UDP-Glc => UDP-L-Ara4FN => Und-P-alpha-L-Ara4N (module M00761, complete in this genome)
Step 1: UDP-glucose => UDP-glucuronate. UDP-glucose + H2O + 2 NAD+ <=> UDP-glucuronate + 2 NADH + 2 H+ (R00286, EC 1.1.1.22). Catalysed by UDPglucose 6-dehydrogenase: GN242_10935.
Step 2: UDP-glucuronate => UDP-L-Ara4O. UDP-glucuronate + NAD+ <=> UDP-L-Ara4O + CO2 + NADH + H+ (R07658, EC 1.1.1.305). Catalysed by UDP-4-amino-4-deoxy-L-arabinose formyltransferase / UDP-glucuronic acid dehydrogenase (UDP-4-keto-hexauronic acid decarboxylating): arnA (GN242_15080).
Step 3: UDP-L-Ara4O => UDP-L-Ara4N. UDP-L-Ara4O + L-Glutamate <=> UDP-L-Ara4N + 2-Oxoglutarate (R07659, EC 2.6.1.87). Catalysed by UDP-4-amino-4-deoxy-L-arabinose-oxoglutarate aminotransferase: arnB (GN242_15090).
Step 4: UDP-L-Ara4N => UDP-L-Ara4FN. 10-Formyltetrahydrofolate + UDP-L-Ara4N <=> Tetrahydrofolate + UDP-L-Ara4FN (R07660, EC 2.1.2.13). Catalysed by UDP-4-amino-4-deoxy-L-arabinose formyltransferase / UDP-glucuronic acid dehydrogenase (UDP-4-keto-hexauronic acid decarboxylating): arnA.
Step 5: UDP-L-Ara4FN => Undecaprenyl phosphate alpha-L-Ara4FN. UDP-L-Ara4FN + di-trans,poly-cis-Undecaprenyl phosphate <=> Undecaprenyl phosphate alpha-L-Ara4FN + UDP (R07661, EC 2.4.2.53). Catalysed by undecaprenyl-phosphate 4-deoxy-4-formamido-L-arabinose transferase: arnC (GN242_15085).
Step 6: Undecaprenyl phosphate alpha-L-Ara4FN => Undecaprenyl phosphate alpha-L-Ara4N. Undecaprenyl phosphate alpha-L-Ara4FN + H2O <=> Undecaprenyl phosphate alpha-L-Ara4N + Formate (R07662, EC 3.5.1.-). Catalysed by undecaprenyl phosphate-alpha-L-ara4FN deformylase: GN242_15075.

## dTDP-D-Fuc4NAc biosynthesis, Glc-1P => dTDP-D-Fuc4NAc (module M01025, complete in this genome)
Step 1: D-Glucose 1-phosphate => dTDP-glucose. dTTP + D-Glucose 1-phosphate <=> Diphosphate + dTDP-glucose (R02328, EC 2.7.7.24). Catalysed by glucose-1-phosphate thymidylyltransferase: rfbA (GN242_07190).
Step 2: dTDP-glucose => dTDP-4-oxo-6-deoxy-D-glucose. dTDP-glucose <=> dTDP-4-oxo-6-deoxy-D-glucose + H2O (R06513, EC 4.2.1.46). Catalysed by dTDP-glucose 4,6-dehydratase: rfbB (GN242_07185).
Step 3: dTDP-4-oxo-6-deoxy-D-glucose => dTDP-4-amino-4,6-dideoxy-D-galactose. dTDP-4-amino-4,6-dideoxy-D-galactose + 2-Oxoglutarate <=> dTDP-4-oxo-6-deoxy-D-glucose + L-Glutamate (R04438, EC 2.6.1.59). Catalysed by dTDP-4-amino-4,6-dideoxygalactose transaminase: rffA (GN242_20170).
Step 4: dTDP-4-amino-4,6-dideoxy-D-galactose => dTDP-4-acetamido-4,6-dideoxy-alpha-D-galactose. Acetyl-CoA + dTDP-4-amino-4,6-dideoxy-D-galactose <=> CoA + dTDP-4-acetamido-4,6-dideoxy-alpha-D-galactose (R10142, EC 2.3.1.210). Catalysed by dTDP-4-amino-4,6-dideoxy-D-galactose acyltransferase: rffC (GN242_20175).

## UDP-Glc biosynthesis, Glc => UDP-Glc (module M00549, complete in this genome)
Step 1: alpha-D-Glucose => alpha-D-Glucose 6-phosphate. ATP + alpha-D-Glucose <=> ADP + alpha-D-Glucose 6-phosphate (R01786, EC 2.7.1.2). Catalysed by glucokinase: GN242_05850.
Step 2: alpha-D-Glucose 6-phosphate => D-Glucose 1-phosphate. D-Glucose 1-phosphate <=> alpha-D-Glucose 6-phosphate (R00959, EC 5.4.2.2). Catalysed by phosphoglucomutase: GN242_14710.
Step 3: D-Glucose 1-phosphate => UDP-glucose. UTP + D-Glucose 1-phosphate <=> Diphosphate + UDP-glucose (R00289, EC 2.7.7.9). Catalysed by UTP--glucose-1-phosphate uridylyltransferase: galF (GN242_07170), galU (GN242_10940).

## UDP-Gal biosynthesis, Gal => UDP-Gal (module M00554, complete in this genome)
Step 1: alpha-D-Galactose => alpha-D-Galactose 1-phosphate. ATP + alpha-D-Galactose <=> ADP + alpha-D-Galactose 1-phosphate (R01092, EC 2.7.1.6). Catalysed by galactokinase: galK (GN242_14440).
Step 2: alpha-D-Galactose 1-phosphate => UDP-alpha-D-galactose. UDP-glucose + alpha-D-Galactose 1-phosphate <=> D-Glucose 1-phosphate + UDP-alpha-D-galactose (R00955, EC 2.7.7.12). Catalysed by UDPglucose--hexose-1-phosphate uridylyltransferase: galT (GN242_14435).

## UDP-ManNAcA biosynthesis, UDP-GlcNAc => UDP-ManNAcA (module M01014, complete in this genome)
Step 1: UDP-N-acetyl-alpha-D-glucosamine <=> UDP-N-acetyl-D-mannosamine (R00420, EC 5.1.3.14). Catalysed by UDP-N-acetylglucosamine 2-epimerase (non-hydrolysing): GN242_20185.
Step 2: UDP-N-acetyl-D-mannosamine => UDP-N-acetyl-D-mannosaminouronate. UDP-N-acetyl-D-mannosamine + 2 NAD+ + H2O <=> UDP-N-acetyl-D-mannosaminouronate + 2 NADH + 2 H+ (R03317, EC 1.1.1.336). Catalysed by UDP-N-acetyl-D-mannosaminuronic acid dehydrogenase: wecC (GN242_20180).

## GDP-DDmanHep biosynthesis, sedoheptulose-7P => GDP-DDmanHep (module M01028, partly present)
Step 1: Sedoheptulose 7-phosphate <=> D-glycero-alpha-D-manno-Heptose 7-phosphate (R09769, EC 5.3.1.28). Catalysed by D-sedoheptulose 7-phosphate isomerase: lpcA.
Step 2: D-glycero-alpha-D-manno-Heptose 7-phosphate => D-glycero-alpha-D-manno-Heptose 1,7-bisphosphate. Reaction R09770. No gene is listed for this step.
Step 3: D-glycero-alpha-D-manno-Heptose 1,7-bisphosphate => D-glycero-alpha-D-manno-Heptose 1-phosphate. D-glycero-alpha-D-manno-Heptose 1,7-bisphosphate + H2O <=> D-glycero-alpha-D-manno-Heptose 1-phosphate + Orthophosphate (R09771, EC 3.1.3.83). Catalysed by D-glycero-D-manno-heptose 1,7-bisphosphate phosphatase: gmhB.
Step 4: D-glycero-alpha-D-manno-Heptose 1-phosphate => GDP-D-glycero-alpha-D-manno-heptose. Reaction R09772. No gene is listed for this step.

## Further reactions
- D-Fructose 6-phosphate <=> D-Mannose 6-phosphate. D-Mannose 6-phosphate <=> D-Fructose 6-phosphate (R00772, EC 5.3.1.8). Catalysed by mannose-6-phosphate isomerase: manA (GN242_09485), manA (GN242_15675).
- dTDP-4-oxo-6-deoxy-D-glucose <=> dTDP-4-dehydro-beta-L-rhamnose (R06514, EC 5.1.3.13). Catalysed by dTDP-4-dehydrorhamnose 3,5-epimerase: rfbC (GN242_07225).
- 1,6-Anhydro-N-acetyl-beta-muramate => N-Acetylmuramic acid 6-phosphate. ATP + 1,6-Anhydro-N-acetyl-beta-muramate + H2O <=> ADP + N-Acetylmuramic acid 6-phosphate (R12755, EC 2.7.1.170). Catalysed by anhydro-N-acetylmuramic acid kinase: anmK (GN242_09300).
- UDP-glucuronate <=> UDP-D-galacturonate (R01385, EC 5.1.3.6). Catalysed by UDP-glucuronate 4-epimerase: GN242_10930.
- UDP-glucose <=> UDP-alpha-D-galactose (R00291, EC 5.1.3.2). Catalysed by UDP-glucose 4-epimerase: galE (GN242_07175), galE (GN242_20675).
- D-Glucose 1-phosphate => ADP-glucose. ATP + D-Glucose 1-phosphate <=> Diphosphate + ADP-glucose (R00948, EC 2.7.7.27). Catalysed by glucose-1-phosphate adenylyltransferase: glgC (GN242_01395).
- alpha-D-Glucose 6-phosphate <=> D-Fructose 6-phosphate (R13199, EC 5.3.1.9). Catalysed by glucose-6-phosphate isomerase: GN242_19595.
- D-Fructose => D-Fructose 6-phosphate. ATP + D-Fructose <=> ADP + D-Fructose 6-phosphate (R00760, EC 2.7.1.4). Catalysed by fructokinase: GN242_08810, GN242_15715, GN242_16445.

## Modules complete in this genome
- CMP-KDO biosynthesis, ribulose-5P => CMP-KDO (M00063)
- ADP-LDmanHep biosynthesis, sedoheptulose-7P => ADP-LDmanHep (M00064)
- UDP-Glc biosynthesis, Glc => UDP-Glc (M00549)
- Und-P-alpha-L-Ara4N biosynthesis, UDP-Glc => UDP-L-Ara4FN => Und-P-alpha-L-Ara4N (M00761)
- UDP-Gal biosynthesis, Gal => UDP-Gal (M00554)
- UDP-GlcNAc biosynthesis, prokaryotes, Fru-6P => UDP-GlcNAc (M00909)
- UDP-MurNAc biosynthesis, Fru-6P => UDP-MurNAc (M00995)
- UDP-GlcA/GalA biosynthesis, UDP-Glc => UDP-GlcA => UDP-GalA (M00999)
- UDP-ManNAcA biosynthesis, UDP-GlcNAc => UDP-ManNAcA (M01014)
- dTDP-D-Fuc4NAc biosynthesis, Glc-1P => dTDP-D-Fuc4NAc (M01025)
